One subsystem of filtered-Reactions.tbl (DriesClose/Validation-PaRMMoSaHN), a genome-scale metabolic model of an organism or community that the file does not name: 3 reactions and 2 genes.

1. 3-aminopropanal:NAD+ oxidoreductase, EC 1.2.1.3, 1.1.1.70
   2 H+ + NADH + beta-Alanine <=> H2O + NAD + 3-Aminopropanal  (cytosol)
   Genes: BCPNCO_18690 or BCPNCO_19415

2. 4-aminobutanal:NAD+ 1-oxidoreductase, EC 1.2.1.3, 1.1.1.70
   H2O + NAD + 4-Aminobutanal => 2 H+ + NADH + GABA  (cytosol)
   Genes: BCPNCO_18690 or BCPNCO_19415

3. 1-pyrroline dehydrogenase, EC 1.2.1.19, 1.5.1.35
   2 H2O + NAD + 1-Pyrroline => 2 H+ + NADH + GABA  (cytosol)
   Genes: BCPNCO_18690

Subsystem: putrescine degradation V